A KEGG organism pathway
Organism: Porphyromonas cangingivalis (Prokaryotes > Bacteria > Bacteroidota > Porphyromonas)
Projected from a reference pathway through KEGG orthologs, so not all of it need apply to this organism.

Reaction sequence 1
1. D-Fructose 6-phosphate + D-Glyceraldehyde 3-phosphate <=> D-Erythrose 4-phosphate + D-Xylulose 5-phosphate (R01067, EC 2.2.1.1). Catalysed by transketolase: tkt (NCTC12856_00908).
2. D-Erythrose 4-phosphate + D-Fructose 6-phosphate <=> Sedoheptulose 7-phosphate + D-Glyceraldehyde 3-phosphate. Sedoheptulose 7-phosphate + D-Glyceraldehyde 3-phosphate <=> D-Erythrose 4-phosphate + D-Fructose 6-phosphate (R08575, EC 2.2.1.2). Catalysed by transaldolase: tal (NCTC12856_01570).
3. Sedoheptulose 7-phosphate + D-Glyceraldehyde 3-phosphate <=> D-Ribose 5-phosphate + D-Xylulose 5-phosphate (R01641, EC 2.2.1.1). Catalysed by transketolase: tkt.
4. D-Xylulose 5-phosphate <=> D-Ribulose 5-phosphate. D-Ribulose 5-phosphate <=> D-Xylulose 5-phosphate (R01529, EC 5.1.3.1). Catalysed by ribulose-phosphate 3-epimerase: rpe (NCTC12856_01164).
5. D-Ribulose 5-phosphate <=> D-Ribose 5-phosphate. D-Ribose 5-phosphate <=> D-Ribulose 5-phosphate (R01056, EC 5.3.1.6). Catalysed by ribose 5-phosphate isomerase B: rpiB (NCTC12856_00909).

Reaction sequence 2
1. Acetyl-CoA <=> Acetyl phosphate. Acetyl-CoA + Orthophosphate <=> CoA + Acetyl phosphate (R00230, EC 2.3.1.8). Catalysed by phosphate acetyltransferase: pta (NCTC12856_01523).
2. Acetyl phosphate <=> Acetate. ATP + Acetate <=> ADP + Acetyl phosphate (R00315, EC 2.7.2.1). Catalysed by acetate kinase: ackA (NCTC12856_01524).

Reaction sequence 3
1. (S)-Malate <=> Pyruvate + CO2. (S)-Malate + NADP+ <=> Pyruvate + CO2 + NADPH + H+ (R00216, EC 1.1.1.40). Catalysed by malate dehydrogenase (oxaloacetate-decarboxylating)(NADP+): maeB (NCTC12856_00291).
2. Pyruvate <=> Phosphoenolpyruvate. ATP + Pyruvate + Orthophosphate <=> AMP + Phosphoenolpyruvate + Diphosphate (R00206, EC 2.7.9.1). Catalysed by pyruvate, orthophosphate dikinase: ppdK (NCTC12856_00265).

Reaction sequence 4 (genes listed for only part of it)
1. beta-D-Glucose 6-phosphate <=> D-Glucono-1,5-lactone 6-phosphate. beta-D-Glucose 6-phosphate + NADP+ <=> D-Glucono-1,5-lactone 6-phosphate + NADPH + H+ (R02736, EC 1.1.1.363, 1.1.1.49). Catalysed by glucose-6-phosphate 1-dehydrogenase: zwf (NCTC12856_01516). Alternatively: beta-D-Glucose 6-phosphate + NAD+ <=> D-Glucono-1,5-lactone 6-phosphate + NADH + H+ (R10907, EC 1.1.1.363). Catalysed by glucose-6-phosphate 1-dehydrogenase: zwf.
2. D-Glucono-1,5-lactone 6-phosphate <=> 6-Phospho-D-gluconate. Reaction R02035. No gene is listed for this step.
3. 6-Phospho-D-gluconate <=> D-Ribulose 5-phosphate. 6-Phospho-D-gluconate + NADP+ <=> D-Ribulose 5-phosphate + CO2 + NADPH + H+ (R01528, EC 1.1.1.44). Catalysed by 6-phosphogluconate dehydrogenase: yqjI (NCTC12856_01515). Alternatively: 6-Phospho-D-gluconate + NAD+ <=> D-Ribulose 5-phosphate + CO2 + NADH + H+ (R10221, EC 1.1.1.343). Catalysed by 6-phosphogluconate dehydrogenase: yqjI.
4. D-Ribulose 5-phosphate <=> D-Xylulose 5-phosphate. Reaction R01529 (rpe), as in step 4 of reaction sequence 1.
5. From the product of step 3: D-Ribulose 5-phosphate <=> D-Ribose 5-phosphate. Reaction R01056 (rpiB), as in step 5 of reaction sequence 1.
6. D-Ribose 5-phosphate + D-Xylulose 5-phosphate <=> Sedoheptulose 7-phosphate + D-Glyceraldehyde 3-phosphate. Reaction R01641 (tkt), as in step 3 of reaction sequence 1.
7. Sedoheptulose 7-phosphate + D-Glyceraldehyde 3-phosphate <=> D-Erythrose 4-phosphate + D-Fructose 6-phosphate. Reaction R08575 (tal), as in step 2 of reaction sequence 1.
8. D-Erythrose 4-phosphate + D-Xylulose 5-phosphate <=> D-Fructose 6-phosphate + D-Glyceraldehyde 3-phosphate. Reaction R01067 (tkt), as in step 1 of reaction sequence 1.
9. D-Fructose 6-phosphate <=> alpha-D-Glucose 6-phosphate. alpha-D-Glucose 6-phosphate <=> D-Fructose 6-phosphate (R13199, EC 5.3.1.9). Catalysed by glucose-6-phosphate isomerase: pgiB (NCTC12856_00595).
10. alpha-D-Glucose 6-phosphate <=> beta-D-Glucose 6-phosphate (R02739, EC 5.3.1.9). Catalysed by glucose-6-phosphate isomerase: pgiB.

Reaction sequence 5 (genes listed for only part of it)
1. CO2 + D-Ribulose 1,5-bisphosphate <=> 3-Phospho-D-glycerate. Reaction R00024. No gene is listed for this step.
2. 3-Phospho-D-glycerate <=> 3-Phospho-D-glyceroyl phosphate. ATP + 3-Phospho-D-glycerate <=> ADP + 3-Phospho-D-glyceroyl phosphate (R01512, EC 2.7.2.3). Catalysed by phosphoglycerate kinase: pgk (NCTC12856_01316).
3. 3-Phospho-D-glyceroyl phosphate <=> D-Glyceraldehyde 3-phosphate. D-Glyceraldehyde 3-phosphate + Orthophosphate + NAD+ <=> 3-Phospho-D-glyceroyl phosphate + NADH + H+ (R01061, EC 1.2.1.12). Catalysed by glyceraldehyde 3-phosphate dehydrogenase (phosphorylating): gapA (NCTC12856_00947).
4. D-Glyceraldehyde 3-phosphate <=> Glycerone phosphate (R01015, EC 5.3.1.1). Catalysed by triosephosphate isomerase (TIM): tpiA (NCTC12856_01549).
5. D-Glyceraldehyde 3-phosphate + Glycerone phosphate <=> D-Fructose 1,6-bisphosphate. D-Fructose 1,6-bisphosphate <=> Glycerone phosphate + D-Glyceraldehyde 3-phosphate (R01068, EC 4.1.2.13). Catalysed by fructose-bisphosphate aldolase, class II: fda (NCTC12856_00428).
6. D-Fructose 1,6-bisphosphate <=> D-Fructose 6-phosphate. D-Fructose 1,6-bisphosphate + H2O <=> D-Fructose 6-phosphate + Orthophosphate (R00762, EC 3.1.3.11). Catalysed by fructose-1,6-bisphosphatase III: fbp_2 (NCTC12856_00979).
7. D-Fructose 6-phosphate + D-Glyceraldehyde 3-phosphate <=> D-Erythrose 4-phosphate + D-Xylulose 5-phosphate. Reaction R01067 (tkt), as in step 1 of reaction sequence 1.
8. D-Erythrose 4-phosphate + Glycerone phosphate <=> Sedoheptulose 1,7-bisphosphate. Sedoheptulose 1,7-bisphosphate <=> Glycerone phosphate + D-Erythrose 4-phosphate (R01829, EC 4.1.2.13). Catalysed by fructose-bisphosphate aldolase, class II: fda.
9. From the product of step 7: D-Erythrose 4-phosphate + D-Fructose 6-phosphate <=> Sedoheptulose 7-phosphate + D-Glyceraldehyde 3-phosphate. Reaction R08575 (tal), as in step 2 of reaction sequence 1.
10. From the product of step 8: Sedoheptulose 1,7-bisphosphate <=> Sedoheptulose 7-phosphate. Reaction R01845. No gene is listed for this step.
11. Sedoheptulose 7-phosphate + D-Glyceraldehyde 3-phosphate <=> D-Ribose 5-phosphate + D-Xylulose 5-phosphate. Reaction R01641 (tkt), as in step 3 of reaction sequence 1.
12. D-Ribose 5-phosphate <=> D-Ribulose 5-phosphate. Reaction R01056 (rpiB), as in step 5 of reaction sequence 1.
13. From the product of step 11: D-Xylulose 5-phosphate <=> D-Ribulose 5-phosphate. Reaction R01529 (rpe), as in step 4 of reaction sequence 1.
14. D-Ribulose 5-phosphate <=> D-Ribulose 1,5-bisphosphate. Reaction R01523. No gene is listed for this step.

Reaction sequence 6 (genes listed for only part of it)
1. Acetyl-CoA <=> Pyruvate. 2 Reduced ferredoxin + Acetyl-CoA + CO2 + 2 H+ <=> 2 Oxidized ferredoxin + Pyruvate + CoA (R01196, EC 1.2.7.1, 1.2.7.11). Catalysed by 2-oxoglutarate/2-oxoacid ferredoxin oxidoreductase subunit alpha: porA_1 (NCTC12856_00556), porA_3 (NCTC12856_02063); 2-oxoglutarate/2-oxoacid ferredoxin oxidoreductase subunit beta: porB (NCTC12856_00558), NCTC12856_02064; pyruvate-ferredoxin/flavodoxin oxidoreductase: porA_2 (NCTC12856_01295). Alternatively: Pyruvate + CoA + Oxidized flavodoxin <=> Acetyl-CoA + CO2 + Reduced flavodoxin (R10866, EC 1.2.8.1). Catalysed by pyruvate-ferredoxin/flavodoxin oxidoreductase: porA_2.
2. Pyruvate <=> Phosphoenolpyruvate. Reaction R00206 (ppdK), as in step 2 of reaction sequence 3.
3. Phosphoenolpyruvate <=> Oxaloacetate. Reaction R00345. No gene is listed for this step.
* Alternative to steps 2-3: Pyruvate <=> Oxaloacetate. ATP + Pyruvate + HCO3- <=> ADP + Orthophosphate + Oxaloacetate (R00344, EC 6.4.1.1). Catalysed by pyruvate carboxylase subunit B: NCTC12856_01394.
4. Oxaloacetate <=> (S)-Malate. (S)-Malate + NAD+ <=> Oxaloacetate + NADH + H+ (R00342, EC 1.1.1.37). Catalysed by malate dehydrogenase: mdh (NCTC12856_00676), ldhB (NCTC12856_00815).
5. (S)-Malate <=> Fumarate. (S)-Malate <=> Fumarate + H2O (R01082, EC 4.2.1.2). Catalysed by fumarate hydratase, class I: fumA (NCTC12856_01657).
6. Fumarate <=> Succinate. Quinone + Succinate <=> Hydroquinone + Fumarate (R02164, EC 1.3.5.1). Catalysed by succinate dehydrogenase flavoprotein subunit: frdA (NCTC12856_00288); succinate dehydrogenase iron-sulfur subunit: frdB (NCTC12856_00287); succinate dehydrogenase cytochrome b subunit: NCTC12856_00289.
7. Succinate <=> Succinyl-CoA. Reaction R00405. No gene is listed for this step.
8. Succinyl-CoA <=> 2-Oxoglutarate. 2 Reduced ferredoxin + Succinyl-CoA + CO2 + 2 H+ <=> 2 Oxidized ferredoxin + 2-Oxoglutarate + CoA (R01197, EC 1.2.7.11, 1.2.7.3). Catalysed by 2-oxoglutarate/2-oxoacid ferredoxin oxidoreductase subunit alpha: porA_1, porA_3; 2-oxoglutarate/2-oxoacid ferredoxin oxidoreductase subunit beta: porB, NCTC12856_02064; 2-oxoglutarate ferredoxin oxidoreductase subunit delta: NCTC12856_00555; 2-oxoglutarate ferredoxin oxidoreductase subunit gamma: porC (NCTC12856_00559).
9. 2-Oxoglutarate <=> Isocitrate. Reaction R00267. No gene is listed for this step.
10. Isocitrate <=> cis-Aconitate. Reaction R01900. No gene is listed for this step.
11. cis-Aconitate <=> Citrate. Reaction R01325. No gene is listed for this step.
12. Citrate <=> (3S)-Citryl-CoA. Reaction R01322. No gene is listed for this step.
13. (3S)-Citryl-CoA <=> Oxaloacetate + Acetyl-CoA. Reaction R00354. No gene is listed for this step.

Further reactions
* (S)-Methylmalonyl-CoA <=> (R)-Methylmalonyl-CoA. (R)-Methylmalonyl-CoA <=> (S)-Methylmalonyl-CoA (R02765, EC 5.1.99.1). Catalysed by methylmalonyl-CoA/ethylmalonyl-CoA epimerase: NCTC12856_00118.
* (R)-Methylmalonyl-CoA <=> Succinyl-CoA (R00833, EC 5.4.99.2). Catalysed by methylmalonyl-CoA mutase: mutB (NCTC12856_00098), scpA (NCTC12856_00099).
* 4-Hydroxybutyryl-CoA <=> Crotonoyl-CoA. 4-Hydroxybutyryl-CoA <=> Crotonoyl-CoA + H2O (R10782, EC 4.2.1.120). Catalysed by 4-hydroxybutyryl-CoA dehydratase / vinylacetyl-CoA-Delta-isomerase: abfD (NCTC12856_01249).
* Acetoacetyl-CoA <=> Acetyl-CoA. 2 Acetyl-CoA <=> CoA + Acetoacetyl-CoA (R00238, EC 2.3.1.9). Catalysed by acetyl-CoA C-acetyltransferase: thlA (NCTC12856_01011).
* (2S)-Ethylmalonyl-CoA <=> (2R)-Ethylmalonyl-CoA (R09979, EC 5.1.99.1). Catalysed by methylmalonyl-CoA/ethylmalonyl-CoA epimerase: NCTC12856_00118.
* 2-Oxoglutarate <=> L-Glutamate. L-Glutamate + NADP+ + H2O <=> 2-Oxoglutarate + Ammonia + NADPH + H+ (R00248, EC 1.4.1.13, 1.4.1.4). Catalysed by glutamate dehydrogenase (NADP+): gdh (NCTC12856_01143); glutamate synthase (NADPH) small chain: gltD (NCTC12856_00736).
* Glycine <=> L-Serine. 5,10-Methylenetetrahydrofolate + Glycine + H2O <=> Tetrahydrofolate + L-Serine (R00945, EC 2.1.2.1). Catalysed by glycine hydroxymethyltransferase: glyA (NCTC12856_01313).
* 2-Phospho-D-glycerate <=> Phosphoenolpyruvate. 2-Phospho-D-glycerate <=> Phosphoenolpyruvate + H2O (R00658, EC 4.2.1.11). Catalysed by enolase 1/2/3: eno (NCTC12856_00100).
* Formate + Tetrahydrofolate <=> 10-Formyltetrahydrofolate. Tetrahydrofolate + Formate + ATP <=> ADP + Orthophosphate + 10-Formyltetrahydrofolate (R00943, EC 6.3.4.3). Catalysed by formate--tetrahydrofolate ligase: fhs (NCTC12856_00714).
* 10-Formyltetrahydrofolate <=> 5,10-Methenyltetrahydrofolate. 5,10-Methenyltetrahydrofolate + H2O <=> 10-Formyltetrahydrofolate + H+ (R01655, EC 3.5.4.9). Catalysed by methylenetetrahydrofolate dehydrogenase (NADP+) / methenyltetrahydrofolate cyclohydrolase: folD (NCTC12856_00343).
* 5,10-Methenyltetrahydrofolate <=> 5,10-Methylenetetrahydrofolate. 5,10-Methylenetetrahydrofolate + NADP+ <=> 5,10-Methenyltetrahydrofolate + NADPH (R01220, EC 1.5.1.5). Catalysed by methylenetetrahydrofolate dehydrogenase (NADP+) / methenyltetrahydrofolate cyclohydrolase: folD.
* (2R)-O-Phospho-3-sulfolactate <=> (2R)-3-Sulfolactate. (2R)-O-Phospho-3-sulfolactate + H2O <=> (2R)-3-Sulfolactate + Orthophosphate (R05789, EC 3.1.3.71). Catalysed by 2-phosphosulfolactate phosphatase: comB (NCTC12856_00862).
* (2R)-3-Sulfolactate <=> 3-Sulfopyruvate. (2R)-3-Sulfolactate + NAD+ <=> 3-Sulfopyruvate + NADH + H+ (R07136, EC 1.1.1.37). Catalysed by malate dehydrogenase: mdh, ldhB.
* L-Aspartate <=> 4-Phospho-L-aspartate. ATP + L-Aspartate <=> ADP + 4-Phospho-L-aspartate (R00480, EC 2.7.2.4). Catalysed by aspartate kinase: lysC (NCTC12856_00540); bifunctional aspartokinase / homoserine dehydrogenase 1: thrA (NCTC12856_00350).
* 4-Phospho-L-aspartate <=> L-Aspartate 4-semialdehyde. L-Aspartate 4-semialdehyde + Orthophosphate + NADP+ <=> 4-Phospho-L-aspartate + NADPH + H+ (R02291, EC 1.2.1.11). Catalysed by aspartate-semialdehyde dehydrogenase: asd (NCTC12856_01568).
* D-Fructose 6-phosphate <=> D-Fructose 1,6-bisphosphate. ATP + D-Fructose 6-phosphate <=> ADP + D-Fructose 1,6-bisphosphate (R00756, EC 2.7.1.11). Catalysed by ATP-dependent phosphofructokinase / diphosphate-dependent phosphofructokinase: pfp (NCTC12856_00946).
* Oxaloacetate <=> Phosphoenolpyruvate. ATP + Oxaloacetate <=> ADP + Phosphoenolpyruvate + CO2 (R00341, EC 4.1.1.49). Catalysed by phosphoenolpyruvate carboxykinase (ATP): pckA (NCTC12856_00999).
* Nitrite <=> Ammonia. Ammonia + 2 H2O + 6 Ferricytochrome c <=> Nitrite + 6 Ferrocytochrome c + 6 H+ (R05712, EC 1.7.2.2). Catalysed by nitrite reductase (cytochrome c-552): nrfA (NCTC12856_01291); cytochrome c nitrite reductase small subunit: nrfH (NCTC12856_01292).
* Pyruvate <=> Phosphoenolpyruvate. ATP + Pyruvate <=> ADP + Phosphoenolpyruvate (R00200, EC 2.7.1.40). Catalysed by pyruvate kinase: pyk (NCTC12856_00600).
* Pyruvate <=> Acetyl-CoA. Pyruvate + CoA + NAD+ <=> Acetyl-CoA + CO2 + NADH + H+ (R00209, EC 1.2.1.104). Catalysed by dihydrolipoyl dehydrogenase: lpd (NCTC12856_00578).
* Pyruvate <=> Acetyl-CoA. Acetyl-CoA + Formate <=> CoA + Pyruvate (R00212, EC 2.3.1.54). Catalysed by formate C-acetyltransferase: pflB (NCTC12856_00904).
* L-Glutamate <=> L-Glutamine. 2 L-Glutamate + NADP+ <=> L-Glutamine + 2-Oxoglutarate + NADPH + H+ (R00114, EC 1.4.1.13). Catalysed by glutamate synthase (NADPH) small chain: gltD.
* 2-Oxoglutarate <=> Succinyl-CoA. 2-Oxoglutarate + CoA + NAD+ <=> Succinyl-CoA + CO2 + NADH + H+ (R08549, EC 1.2.1.105). Catalysed by dihydrolipoyl dehydrogenase: lpd.
* L-Glutamyl-tRNA(Glu) <=> (S)-4-Amino-5-oxopentanoate. L-Glutamyl-tRNA(Glu) + NADPH + H+ <=> (S)-4-Amino-5-oxopentanoate + tRNA(Glu) + NADP+ (R04109, EC 1.2.1.70). Catalysed by glutamyl-tRNA reductase: hemA (NCTC12856_00732).
* (S)-4-Amino-5-oxopentanoate <=> 5-Aminolevulinate. 5-Aminolevulinate <=> (S)-4-Amino-5-oxopentanoate (R02272, EC 5.4.3.8). Catalysed by glutamate-1-semialdehyde 2,1-aminomutase: hemL (NCTC12856_00728).
* 5-Aminolevulinate <=> Porphobilinogen. 2 5-Aminolevulinate <=> Porphobilinogen + 2 H2O (R00036, EC 4.2.1.24). Catalysed by porphobilinogen synthase: hemB (NCTC12856_00729).
* Porphobilinogen <=> Hydroxymethylbilane. 4 Porphobilinogen + H2O <=> Hydroxymethylbilane + 4 Ammonia (R00084, EC 2.5.1.61). Catalysed by hydroxymethylbilane synthase: hemC (NCTC12856_00731).
* Hydroxymethylbilane <=> Uroporphyrinogen III. Hydroxymethylbilane <=> Uroporphyrinogen III + H2O (R03165, EC 4.2.1.75). Catalysed by uroporphyrinogen-III synthase: NCTC12856_00730, NCTC12856_00954; uroporphyrinogen III methyltransferase / synthase: cysG (NCTC12856_01943).
* Uroporphyrinogen III <=> Precorrin 2. 2 S-Adenosyl-L-methionine + Uroporphyrinogen III <=> 2 S-Adenosyl-L-homocysteine + Precorrin 2 (R03194, EC 2.1.1.107). Catalysed by uroporphyrin-III C-methyltransferase / precorrin-2 dehydrogenase / sirohydrochlorin ferrochelatase: nikO (NCTC12856_01944); uroporphyrinogen III methyltransferase / synthase: cysG.
* Precorrin 2 <=> Sirohydrochlorin. Precorrin 2 + NAD+ <=> Sirohydrochlorin + NADH + H+ (R03947, EC 1.3.1.76). Catalysed by uroporphyrin-III C-methyltransferase / precorrin-2 dehydrogenase / sirohydrochlorin ferrochelatase: nikO.
* 3-Phospho-D-glycerate <=> 3-Phosphonooxypyruvate. 3-Phospho-D-glycerate + NAD+ <=> 3-Phosphonooxypyruvate + NADH + H+ (R01513, EC 1.1.1.95). Catalysed by D-3-phosphoglycerate dehydrogenase / 2-oxoglutarate reductase: serA (NCTC12856_00156).
* D-Fructose 6-phosphate <=> D-Fructose 1,6-bisphosphate. Diphosphate + D-Fructose 6-phosphate <=> Orthophosphate + D-Fructose 1,6-bisphosphate (R00764, EC 2.7.1.90). Catalysed by diphosphate-dependent phosphofructokinase: pfkA (NCTC12856_00144); ATP-dependent phosphofructokinase / diphosphate-dependent phosphofructokinase: pfp.
* D-Ribose 5-phosphate <=> 5-Phospho-alpha-D-ribose 1-diphosphate. ATP + D-Ribose 5-phosphate <=> AMP + 5-Phospho-alpha-D-ribose 1-diphosphate (R01049, EC 2.7.6.1). Catalysed by ribose-phosphate pyrophosphokinase: prs (NCTC12856_00170).
* Glutaconyl-1-CoA <=> Crotonoyl-CoA. Glutaconyl-1-CoA <=> Crotonoyl-CoA + CO2 (R03028, EC 1.3.8.6, 7.2.4.5). Catalysed by carboxybiotin decarboxylase: gcdB (NCTC12856_00113); glutaconyl-CoA/methylmalonyl-CoA decarboxylase subunit gamma: gcdC (NCTC12856_00114).
* L-Serine <=> O-Acetyl-L-serine. L-Serine + Acetyl-CoA <=> O-Acetyl-L-serine + CoA (R00586, EC 2.3.1.30). Catalysed by serine O-acetyltransferase: cysE (NCTC12856_02053).
* L-Serine <=> 5,10-Methylenetetrahydromethanopterin. L-Serine + 5,6,7,8-Tetrahydromethanopterin <=> 5,10-Methylenetetrahydromethanopterin + Glycine + H2O (R09099, EC 2.1.2.1). Catalysed by glycine hydroxymethyltransferase: glyA.
* 2-Phospho-D-glycerate <=> 3-Phospho-D-glycerate (R01518, EC 5.4.2.11). Catalysed by 2,3-bisphosphoglycerate-dependent phosphoglycerate mutase: gpmA (NCTC12856_01402); 2,3-bisphosphoglycerate-dependent phosphoglycerate mutase: NCTC12856_00606.
* alpha-D-Glucose 6-phosphate <=> beta-D-Fructose 6-phosphate (R02740, EC 5.3.1.9). Catalysed by glucose-6-phosphate isomerase: pgiB.
* L-Aspartate 4-semialdehyde <=> (2S,4S)-4-Hydroxy-2,3,4,5-tetrahydrodipicolinate. L-Aspartate 4-semialdehyde + Pyruvate <=> (2S,4S)-4-Hydroxy-2,3,4,5-tetrahydrodipicolinate + H2O (R10147, EC 4.3.3.7). Catalysed by 4-hydroxy-tetrahydrodipicolinate synthase: dapA (NCTC12856_01496).
* (S)-Allantoin <=> Allantoate. (S)-Allantoin + H2O <=> Allantoate (R02425, EC 3.5.2.5). Catalysed by allantoinase: pyrC (NCTC12856_00695).
* 3'-Phosphoadenylyl sulfate <=> Adenylyl sulfate. 3'-Phosphoadenylyl sulfate + H2O <=> Adenylyl sulfate + Orthophosphate (R00508, EC 3.1.3.7). Catalysed by bifunctional oligoribonuclease and PAP phosphatase NrnA: nrnA (NCTC12856_00699).
* Thiosulfate <=> Sulfite. Thiosulfate + Cyanide ion <=> Sulfite + Thiocyanate (R01931, EC 2.8.1.1). Catalysed by thiosulfate sulfurtransferase: pspE_1 (NCTC12856_00119), pspE_2 (NCTC12856_01560).
* UDP-glucose <=> UDP-glucuronate. UDP-glucose + H2O + 2 NAD+ <=> UDP-glucuronate + 2 NADH + 2 H+ (R00286, EC 1.1.1.22). Catalysed by UDPglucose 6-dehydrogenase: ywqF_1 (NCTC12856_00029).
* O-Phospho-L-serine <=> L-Serine. O-Phospho-L-serine + H2O <=> L-Serine + Orthophosphate (R00582, EC 3.1.3.3). Catalysed by phosphoserine phosphatase: serB (NCTC12856_01348).
* D-Fructose 1-phosphate <=> Glycerone phosphate. D-Fructose 1-phosphate <=> Glycerone phosphate + D-Glyceraldehyde (R02568, EC 4.1.2.13). Catalysed by fructose-bisphosphate aldolase, class II: fda.
* beta-D-Glucose <=> beta-D-Glucose 6-phosphate. ATP + beta-D-Glucose <=> ADP + beta-D-Glucose 6-phosphate (R01600, EC 2.7.1.2). Catalysed by glucokinase: glcK (NCTC12856_00164).
* alpha-D-Glucose <=> alpha-D-Glucose 6-phosphate. ATP + alpha-D-Glucose <=> ADP + alpha-D-Glucose 6-phosphate (R01786, EC 2.7.1.2). Catalysed by glucokinase: glcK.
* D-Glucose 1-phosphate <=> alpha-D-Glucose 6-phosphate (R00959, EC 5.4.2.2). Catalysed by phosphoglucomutase: pgcA (NCTC12856_01042).
* Butanoyl-CoA <=> Crotonoyl-CoA. Butanoyl-CoA + FAD <=> FADH2 + Crotonoyl-CoA (R01175, EC 1.3.8.1). Catalysed by butyryl-CoA dehydrogenase: NCTC12856_01343.
* Pyridoxamine <=> Pyridoxal. Pyridoxamine + H2O + Oxygen <=> Pyridoxal + Ammonia + Hydrogen peroxide (R01710, EC 1.4.3.5). Catalysed by pyridoxamine 5'-phosphate oxidase: pdxH (NCTC12856_01867).
* Pyridoxine <=> Pyridoxal. Pyridoxine + Oxygen <=> Pyridoxal + Hydrogen peroxide (R01711, EC 1.4.3.5). Catalysed by pyridoxamine 5'-phosphate oxidase: pdxH.
* L-Threonine <=> Glycine. L-Threonine <=> Glycine + Acetaldehyde (R00751, EC 4.1.2.48). Catalysed by threonine aldolase: ltaE (NCTC12856_01013).
* L-Homoserine <=> L-Aspartate 4-semialdehyde. L-Homoserine + NAD+ <=> L-Aspartate 4-semialdehyde + NADH + H+ (R01773, EC 1.1.1.3). Catalysed by bifunctional aspartokinase / homoserine dehydrogenase 1: thrA.
* L-Homoserine <=> L-Aspartate 4-semialdehyde. L-Homoserine + NADP+ <=> L-Aspartate 4-semialdehyde + NADPH + H+ (R01775, EC 1.1.1.3). Catalysed by bifunctional aspartokinase / homoserine dehydrogenase 1: thrA.
* L-Homoserine <=> O-Succinyl-L-homoserine. Succinyl-CoA + L-Homoserine <=> CoA + O-Succinyl-L-homoserine (R01777, EC 2.3.1.46). Catalysed by homoserine O-acetyltransferase/O-succinyltransferase: metX_1 (NCTC12856_00351).
* D-Allose 6-phosphate <=> D-Allulose 6-phosphate (R09030, EC 5.3.1.6). Catalysed by ribose 5-phosphate isomerase B: rpiB.
* O-Phospho-L-serine <=> 3-Phosphonooxypyruvate. O-Phospho-L-serine + 2-Oxoglutarate <=> 3-Phosphonooxypyruvate + L-Glutamate (R04173, EC 2.6.1.52). Catalysed by phosphoserine aminotransferase: serC (NCTC12856_00157).
* 2,3,4,5-Tetrahydrodipicolinate <=> (2S,4S)-4-Hydroxy-2,3,4,5-tetrahydrodipicolinate. 2,3,4,5-Tetrahydrodipicolinate + NAD+ + H2O <=> (2S,4S)-4-Hydroxy-2,3,4,5-tetrahydrodipicolinate + NADH + H+ (R04198, EC 1.17.1.8). Catalysed by 4-hydroxy-tetrahydrodipicolinate reductase: dapB (NCTC12856_01799).
* 2,3,4,5-Tetrahydrodipicolinate <=> (2S,4S)-4-Hydroxy-2,3,4,5-tetrahydrodipicolinate. 2,3,4,5-Tetrahydrodipicolinate + NADP+ + H2O <=> (2S,4S)-4-Hydroxy-2,3,4,5-tetrahydrodipicolinate + NADPH + H+ (R04199, EC 1.17.1.8). Catalysed by 4-hydroxy-tetrahydrodipicolinate reductase: dapB.
* 3-Hydroxy-5-oxohexanoate <=> 3-Hydroxy-5-oxohexanoyl-CoA. 3-Hydroxy-5-oxohexanoate + Acetyl-CoA <=> 3-Hydroxy-5-oxohexanoyl-CoA + Acetate (R07832, EC 2.8.3.8). Catalysed by acetate CoA/acetoacetate CoA-transferase alpha subunit: ctfA (NCTC12856_01001); acetate CoA/acetoacetate CoA-transferase beta subunit: ctfB (NCTC12856_01010).

Name of this pathway: Microbial metabolism in diverse environments - Porphyromonas cangingivalis
KEGG pathway pcag01120
Class: Pathway map

Modules complete in this genome
* Pentose phosphate pathway, non-oxidative phase, fructose-6P => ribose-5P (M00007)
* Phosphate acetyltransferase-acetate kinase pathway, acetyl-CoA => acetate (M00579)
* CAM (Crassulacean acid metabolism), light (M00169)
